KDO2-Lipid A biosynthesis in Shewanella amazonensis SB2B
Subsystem of Shewanella_amazonensis_SB2B_SEED_model (yw595/SEED), a genome-scale metabolic model of Shewanella amazonensis SB2B. It holds 14 reactions and 14 genes.

reaction | equation | compartment | EC | gene rule | PMID
(R)-3-Hydroxytetradecanoly-[acyl-carrier-protein]:UDP-N-acetyl- | UDP-N-acetylglucosamine + HMA -> UDP-3-O-(beta-hydroxymyristoyl)-N-acetylglucosamine + ACP | cytosol | 2.3.1.129 | peg.1083 | -
UDP-3-O-acetylglucosamine deacetylase | H2O + UDP-3-O-(beta-hydroxymyristoyl)-N-acetylglucosamine <-> Acetate + UDP-3-O-(beta-hydroxymyristoyl)-D-glucosamine | cytosol | 3.5.1.- | peg.340 | -
UDP-3-O-(3-hydroxymyristoyl)glucosamine acyltransferase | UDP-3-O-(beta-hydroxymyristoyl)-D-glucosamine + HMA -> H+ + UDP-2,3-bis(3-hydroxytetradecanoyl)glucosamine + ACP | cytosol | 2.3.1.- | (peg.1081) or (peg.2110) | -
UDP-2,3-bis(3-hydroxytetradecanoyl)-beta-D-glucosamine:2,3-bis-(3- | UDP-2,3-bis(3-hydroxytetradecanoyl)glucosamine + Lipid X <-> UDP + Lipid A disaccharide | cytosol | 2.4.1.182 | peg.1084 | -
ATP:2,3,2',3'-tetrakis(3-hydroxytetradecanoyl)-D-glucosaminyl-beta- | ATP + Lipid A disaccharide <-> ADP + Lipid IV(A) | cytosol | 2.7.1.130 | peg.1265 | -
3-deoxy-D-manno-octulosonic acid transferase | CMP-KDO + Lipid IV(A) <-> CMP + KDO-lipid IV(A) | cytosol | 2.-.-.- | peg.93 | -
3-deoxy-D-manno-octulosonic acid transferase | CMP-KDO + KDO-lipid IV(A) <-> CMP + kdo2-lipid iva | cytosol | 2.-.-.- | peg.93 | -
Endotoxin Synthesis (lauroyl transferase) | kdo2-lipid iva + Dodecanoyl-ACP -> Lauroyl-KDO2-lipid IV(A) + ACP | cytosol | 2.3.1.- | peg.684 | -
Endotoxin Synthesis (myristoyl transferase) | Lauroyl-KDO2-lipid IV(A) + Myristoyl-ACP -> kdo2-lipid a + ACP | cytosol | 2.3.1.- | peg.1832 | -
UDP-2,3-bis(3-hydroxytetradecanoyl)glucosamine diphosphatase | H2O + UDP-2,3-bis(3-hydroxytetradecanoyl)glucosamine -> UMP + Lipid X | cytosol | 3.6.1.- | peg.1150 | -
2-Dehydro-3-deoxy-D-octonate-8-phosphate | H2O + Phosphoenolpyruvate + D-Arabinose5-phosphate -> Phosphate + H+ + 3-Deoxy-D-manno-octulosonate8-phosphate | cytosol | 4.1.2.16 | peg.2401 | -
3-Deoxy-D-manno-octulosonate-8-phosphate 8-phosphohydrolase | H2O + 3-Deoxy-D-manno-octulosonate8-phosphate -> Phosphate + H+ + KDO | cytosol | 3.1.3.45 | peg.2900 | -
CTP:3-deoxy-D-manno-octulosonate cytidylyltransferase | CTP + KDO -> PPi + CMP-KDO | cytosol | 2.7.7.38 | peg.1548 | -
D-Arabinose-5-phosphate ketol-isomerase | D-Arabinose5-phosphate <-> D-Ribulose5-phosphate | cytosol | 5.3.1.13 | peg.2899 | -

Genes: peg.1083, peg.2401, peg.93, peg.2900, peg.1832, peg.340, peg.1084, peg.1150, peg.684, peg.1265, peg.1548, peg.2899, peg.1081, peg.2110